Nucleotide Salvage Pathway in an organism or community that the file does not name
Subsystem of SRR9274769.asm1 (Gibbons-Lab/2021_microbiome_course_data), a genome-scale metabolic model of an organism or community that the file does not name. It holds 86 reactions and 38 genes.
The model file names no subsystems; reactions are grouped by the subsystem or pathway that their identifiers have in BiGG, VMH, KEGG or MetaCyc, so a group may be only a fragment of its pathway.

1. 3'-nucleotidase (UMP) (periplasm) (3NTD2pp), EC 3.1.3.6
   3 UMP + H2O → Phosphate + Uridine  (periplasm)
   Genes: k141_68_30

2. 3'-nucleotidase (CMP) (periplasm) (3NTD4pp), EC 3.1.3.6
   3 CMP + H2O → Cytidine + Phosphate  (periplasm)
   Genes: k141_68_30

3. 3'-nucleotidase (AMP) (periplasm) (3NTD7pp), EC 3.1.3.6
   3 AMP + H2O → Adenosine + Phosphate  (periplasm)
   Genes: k141_68_30

4. 3'-nucleotidase (GMP) (periplasm) (3NTD9pp), EC 3.1.3.6
   Guanosine 3 phosphate + H2O → Guanosine + Phosphate  (periplasm)
   Genes: k141_68_30

5. Adenosine deaminase (ADA), EC 3.5.4.4
   Adenosine + H2O + H+ → Inosine + Ammonium  (cytosol)

6. Inosine hydrolase (INSH), EC 3.2.2.1, 3.2.2.2, 3.2.2.8
   H2O + Inosine → Hypoxanthine + D-Ribose  (cytosol)
   Genes: k141_24_25 or k141_82_140

7. Hypoxanthine phosphoribosyltransferase (Hypoxanthine) (HXPRT), EC 2.4.2.8
   Hypoxanthine + 5-Phospho-alpha-D-ribose 1-diphosphate → IMP + Diphosphate  (cytosol)
   Genes: k141_19_12

8. Adenylate kinase (ADK1), EC 2.7.4.3
   AMP + ATP ⇌ 2 ADP  (cytosol)
   Genes: k141_26_47

9. Adentylate kinase (GTP) (ADK3), EC 2.7.4.10, 2.7.4.4
   AMP + GTP ⇌ ADP + GDP  (cytosol)
   Genes: k141_19_148 or k141_26_47

10. Adenosine kinase (ADNK1), EC 2.7.1.20, 2.7.1.74
   Adenosine + ATP → ADP + AMP + H+  (cytosol)
   Genes: k141_26_47

11. ADPribose diphosphatase (ADPRDP), EC 3.6.1.13
   ADPribose + H2O → AMP + 2 H+ + Alpha-D-Ribose 5-phosphate  (cytosol)
   Genes: k141_47_190

12. Adenine phosphoribosyltransferase (ADPT), EC 2.4.2.7, 2.4.2.8
   Adenine + 5-Phospho-alpha-D-ribose 1-diphosphate → AMP + Diphosphate  (cytosol)
   Genes: k141_19_12 or k141_47_7

13. Ap4A synthetase (AP4AS), EC 2.7.7
   2 ATP + H+ → P1,P4-Bis(5'-adenosyl) tetraphosphate + Diphosphate  (cytosol)
   Genes: k141_26_11

14. Ap4A hydrolase (AP4AH), EC 3.6.1.41
   P1,P4-Bis(5'-adenosyl) tetraphosphate + H2O → 2 ADP + 2 H+  (cytosol)

15. ATP amine hydrolysis (spontaneous) (ATPHs), EC 3.5.4.17, 3.5.4.18
   ATP + H2O + H+ → ITP + Ammonium  (cytosol)
   Genes: none (spontaneous)

16. Adentylate kinase (ITP) (ADK4)
   AMP + ITP ⇌ ADP + IDP  (cytosol)
   Genes: k141_26_47

17. Nucleoside triphosphate pyrophosphorylase (itp) (NTPP9), EC 3.6.1.-, 3.6.1.8, 3.6.1.9
   H2O + ITP → H+ + IMP + Diphosphate  (cytosol)
   Genes: k141_26_159

18. Cytidylate kinase (CMP) (CYTK1), EC 2.7.4.14, 2.7.4.25
   ATP + CMP ⇌ ADP + CDP  (cytosol)
   Genes: k141_65_3

19. Nucleoside-diphosphate kinase (ATP:CDP) (NDPK3), EC 2.7.4.6
   ATP + CDP ⇌ ADP + CTP  (cytosol)
   Genes: k141_26_47

20. Nucleoside-triphosphatase (CTP) (NTP5), EC 3.6.1.15, 3.6.1.5
   CTP + H2O → CDP + H+ + Phosphate  (cytosol)
   Genes: k141_26_160

21. Pyruvate kinase(4) (PYK4), EC 2.7.1.40
   CDP + H+ + Phosphoenolpyruvate → CTP + Pyruvate  (cytosol)
   Genes: k141_47_194

22. Ribonucleoside triphosphate reductase  CTP (RNTR3), EC 1.17.4.2
   CTP + Reduced thioredoxin → DCTP + H2O + Oxidized thioredoxin  (cytosol)
   Genes: k141_58_14 or k141_97_25 or (k141_97_24 and k141_97_25)

23. DCTP deaminase (DCTPD), EC 3.5.4.13
   DCTP + H2O + H+ → DUTP + Ammonium  (cytosol)
   Genes: k141_34_37

24. DUTP diphosphatase (DUTPDP), EC 3.6.1.-, 3.6.1.23, 3.6.1.9
   DUTP + H2O → DUMP + H+ + Diphosphate  (cytosol)
   Genes: k141_24_123 or k141_24_210 or k141_26_159

25. 5'-nucleotidase (dUMP) (NTD1), EC 3.1.3.5, 3.1.3.89
   DUMP + H2O → Deoxyuridine + Phosphate  (cytosol)
   Genes: k141_19_153

26. Deoxyuridine kinase (ATP:Deoxyuridine) (DURIK1), EC 2.7.1.145, 2.7.1.21
   ATP + Deoxyuridine → ADP + DUMP + H+  (cytosol)

27. Thymidylate synthase (TMDS), EC 2.1.1.45
   DUMP + 5,10-Methylenetetrahydrofolate → 7,8-Dihydrofolate + DTMP  (cytosol)
   Genes: k141_19_2

28. DTMP kinase (DTMPK), EC 2.7.4.12, 2.7.4.13, 2.7.4.9
   ATP + DTMP ⇌ ADP + DTDP  (cytosol)
   Genes: k141_46_12

29. Nucleoside-diphosphate kinase (ATP:dTDP) (NDPK4), EC 2.7.4.6
   ATP + DTDP ⇌ ADP + DTTP  (cytosol)
   Genes: k141_26_47

30. Nucleoside triphosphate pyrophosphorylase (dttp) (NTPP7), EC 3.6.1.19, 3.6.1.9
   DTTP + H2O → DTMP + H+ + Diphosphate  (cytosol)
   Genes: k141_24_123

31. 5'-nucleotidase (dTMP) (NTD5), EC 3.1.3.35, 3.1.3.5, 3.1.3.89
   DTMP + H2O → Phosphate + Thymidine  (cytosol)
   Genes: k141_19_153

32. Thymidine kinase (ATP:thymidine) (TMDK1), EC 2.7.1.145, 2.7.1.21
   ATP + Thymidine → ADP + DTMP + H+  (cytosol)
   Genes: k141_46_12

33. Thymidine phosphorylase (TMDPP), EC 2.4.2.2, 2.4.2.4
   Phosphate + Thymidine ⇌ 2-Deoxy-D-ribose 1-phosphate + Thymine  (cytosol)

34. RE2954 (PYK6)
   DTDP + H+ + Phosphoenolpyruvate → DTTP + Pyruvate  (cytosol)
   Genes: k141_47_194

35. Uridylate kinase (dUMP) (URIDK2r), EC 2.7.4.13, 2.7.4.4, 2.7.4.9
   ATP + DUMP ⇌ ADP + DUDP  (cytosol)
   Genes: k141_46_12 or k141_47_31 or k141_65_3

36. Nucleoside-diphosphate kinase (ATP:dUDP) (NDPK6), EC 2.7.4.6
   ATP + DUDP ⇌ ADP + DUTP  (cytosol)
   Genes: k141_26_47

37. Nucleoside-diphosphate kinase (ATP:dCDP) (NDPK7), EC 2.7.4.6
   ATP + DCDP ⇌ ADP + DCTP  (cytosol)
   Genes: k141_26_47

38. Nucleoside triphosphate pyrophosphorylase (dctp) (NTPP3), EC 3.6.1.12, 3.6.1.65, 3.6.1.9
   DCTP + H2O → DCMP + H+ + Diphosphate  (cytosol)
   Genes: k141_24_123

39. Cytidylate kinase (dCMP) (CYTK2), EC 2.7.4.13, 2.7.4.14, 2.7.4.25
   ATP + DCMP ⇌ ADP + DCDP  (cytosol)
   Genes: k141_65_3

40. Ribonucleoside-triphosphate reductase (CTP) (flavodoxin) (RNTR3c)
   CTP + Flavodoxin (reduced) - obsolete → DCTP + Flavodoxin (oxidized) - obsolete + H2O  (cytosol)
   Genes: k141_97_25 or (k141_97_24 and k141_97_25)

41. Ribonucleoside-diphosphate reductase (CDP) (RNDR3), EC 1.17.4.1
   CDP + Reduced thioredoxin → DCDP + H2O + Oxidized thioredoxin  (cytosol)
   Genes: k141_58_14

42. Deoxyadenylate kinase (DADK), EC 2.7.4.11, 2.7.4.13, 2.7.4.3
   ATP + DAMP ⇌ ADP + DADP  (cytosol)
   Genes: k141_26_47

43. Nucleoside-diphosphate kinase (ATP:dADP) (NDPK8), EC 2.7.4.6
   ATP + DADP ⇌ ADP + DATP  (cytosol)
   Genes: k141_26_47

44. Diguanylate cyclase (DGUNC)
   2 GTP → Cyclic diguanosine monophosphate + 2 Diphosphate  (cytosol)
   Genes: k141_26_112 or k141_44_54 or k141_44_60 or k141_82_6

45. Dihydrouracil dehydrogenase (NAD) (DURADx), EC 1.3.1.1
   5,6-dihydrouracil + Nicotinamide adenine dinucleotide ⇌ H+ + Nicotinamide adenine dinucleotide - reduced + Uracil  (cytosol)
   Genes: k141_93_61

46. Uracil phosphoribosyltransferase (UPPRT), EC 2.4.2.9
   5-Phospho-alpha-D-ribose 1-diphosphate + Uracil → Diphosphate + UMP  (cytosol)
   Genes: k141_16_25

47. 5'-nucleotidase (UMP) (NTD2), EC 3.1.3.5
   H2O + UMP → Phosphate + Uridine  (cytosol)
   Genes: k141_19_153

48. UMP kinase (UMPK), EC 2.7.4.14, 2.7.4.22, 2.7.4.4
   ATP + UMP ⇌ ADP + UDP  (cytosol)
   Genes: k141_47_31 or k141_65_3 or (k141_47_31 and k141_65_3)

49. GTP diphosphohydrolase (GTPH1), EC 3.6.1.5
   GTP + 2 H2O → GMP + 2 H+ + 2 Phosphate  (cytosol)
   Genes: k141_24_211

50. Guanylate kinase (GMP:ATP) (GK1), EC 2.7.4.8
   ATP + GMP ⇌ ADP + GDP  (cytosol)
   Genes: k141_19_148

51. GTP amine hydrolysis (spontaneous) (GTPHs)
   GTP + H2O + H+ → Ammonium + XTP  (cytosol)
   Genes: none (spontaneous)

52. Nucleoside triphosphate pyrophosphorylase (xtp) (NTPP11), EC 3.6.1.-, 3.6.1.66
   H2O + XTP → H+ + Diphosphate + Xanthosine 5'-phosphate  (cytosol)
   Genes: k141_26_159

53. Guanylate cyclase (GUACYC), EC 4.6.1.1, 4.6.1.2
   GTP → 3',5'-Cyclic GMP + Diphosphate  (cytosol)
   Genes: k141_44_60 or k141_82_6

54. 3',5'-cyclic-nucleotide phosphodiesterase (PDE4), EC 3.1.4.17, 3.1.4.35
   3',5'-Cyclic GMP + H2O → GMP + H+  (cytosol)
   Genes: k141_82_6

55. Linear diguanylate phosphodiesterase (LDGUNPD)
   5-Phosphoguanylyl(3->5)guanosine + H2O → 2 GMP + H+  (cytosol)
   Genes: k141_82_6

56. Nucleoside-diphosphate kinase (ATP:GDP) (NDPK1), EC 2.7.4.6
   ATP + GDP ⇌ ADP + GTP  (cytosol)
   Genes: k141_26_47

57. Nucleoside-diphosphate kinase (ATP:UDP) (NDPK2), EC 2.7.4.6
   ATP + UDP ⇌ ADP + UTP  (cytosol)
   Genes: k141_26_47

58. Nucleoside triphosphate pyrophosphorylase (utp) (NTPP8), EC 3.6.1.8, 3.6.1.9
   H2O + UTP → H+ + Diphosphate + UMP  (cytosol)
   Genes: k141_26_159

59. Ribonucleoside triphosphate reductase  UTP (RNTR4), EC 1.17.4.2
   Reduced thioredoxin + UTP → DUTP + H2O + Oxidized thioredoxin  (cytosol)
   Genes: k141_58_14 or k141_97_25 or (k141_97_24 and k141_97_25)

60. Ribonucleoside-triphosphate reductase (UTP) (flavodoxin) (RNTR4c)
   Flavodoxin (reduced) - obsolete + UTP → DUTP + Flavodoxin (oxidized) - obsolete + H2O  (cytosol)
   Genes: k141_97_25 or (k141_97_24 and k141_97_25)

61. Nicotinate-nucleotide adenylyltransferase (NNATr), EC 2.7.7.1, 2.7.7.18
   ATP + H+ + Nicotinate D-ribonucleotide ⇌ Deamino-NAD+ + Diphosphate  (cytosol)
   Genes: k141_89_83

62. 5'-nucleotidase (UMP) (NTD2pp), EC 3.1.3.5
   H2O + UMP → Phosphate + Uridine  (periplasm)
   Genes: k141_68_30

63. 5'-nucleotidase (CMP) (NTD4pp), EC 3.1.3.5, 3.1.3.91
   CMP + H2O → Cytidine + Phosphate  (periplasm)
   Genes: k141_68_30

64. 5'-nucleotidase (AMP) (NTD7pp), EC 3.1.3.5
   AMP + H2O → Adenosine + Phosphate  (periplasm)
   Genes: k141_68_30

65. 5'-nucleotidase (GMP) (NTD9pp), EC 3.1.3.5
   GMP + H2O → Guanosine + Phosphate  (periplasm)
   Genes: k141_68_30

66. Nucleoside-triphosphatase (GTP) (NTP3), EC 3.6.1.15, 3.6.1.5, 3.6.5.1, 3.6.5.2, 3.6.5.3, 3.6.5.4, 3.6.5.5, 3.6.5.6
   GTP + H2O → GDP + H+ + Phosphate  (cytosol)
   Genes: k141_19_141 or k141_24_96 or k141_26_35 or (k141_19_141 and k141_19_142)

67. Nucleoside triphosphate pyrophosphorylase (gtp) (NTPP2), EC 3.6.1.-, 3.6.1.8, 3.6.1.9
   GTP + H2O → GMP + H+ + Diphosphate  (cytosol)
   Genes: k141_26_159

68. Nucleoside triphosphate tripolyhydrolase (NTPTP2)
   GTP + H2O → Guanosine + Inorganic triphosphate  (cytosol)
   Genes: k141_19_103

69. Purine-nucleoside phosphorylase (Guanosine) (PUNP3), EC 2.4.2.1, 2.4.2.15
   Guanosine + Phosphate ⇌ Guanine + Alpha-D-Ribose 1-phosphate  (cytosol)

70. Guanine deaminase (GUAD), EC 3.5.4.3
   Guanine + H2O + H+ → Ammonium + Xanthine  (cytosol)
   Genes: k141_34_40

71. Xanthine phosphoribosyltransferase (XPPT), EC 2.4.2.22, 2.4.2.8
   5-Phospho-alpha-D-ribose 1-diphosphate + Xanthine → Diphosphate + Xanthosine 5'-phosphate  (cytosol)
   Genes: k141_19_12 or k141_47_126

72. Guanine phosphoribosyltransferase (GUAPRT), EC 2.4.2.22, 2.4.2.7, 2.4.2.8
   Guanine + 5-Phospho-alpha-D-ribose 1-diphosphate → GMP + Diphosphate  (cytosol)
   Genes: k141_19_12 or k141_47_7

73. Pyruvate kinase(2) (PYK2), EC 2.7.1.40
   H+ + Phosphoenolpyruvate + UDP → Pyruvate + UTP  (cytosol)
   Genes: k141_47_194

74. Pyruvate kinase(3) (PYK3), EC 2.7.1.40
   GDP + H+ + Phosphoenolpyruvate → GTP + Pyruvate  (cytosol)
   Genes: k141_47_194

75. Ribonucleoside-diphosphate reductase (ADP) (RNDR1), EC 1.17.4.1
   ADP + Reduced thioredoxin → DADP + H2O + Oxidized thioredoxin  (cytosol)
   Genes: k141_58_14

76. Ribonucleoside-diphosphate reductase (GDP) (RNDR2), EC 1.17.4.1
   GDP + Reduced thioredoxin → DGDP + H2O + Oxidized thioredoxin  (cytosol)
   Genes: k141_58_14

77. Deoxyguanylate kinase (dGMP:ATP) (DGK1), EC 2.7.4.12, 2.7.4.13, 2.7.4.8
   ATP + DGMP ⇌ ADP + DGDP  (cytosol)
   Genes: k141_19_148

78. Nucleoside-diphosphate kinase (ATP:dGDP) (NDPK5), EC 2.7.4.6
   ATP + DGDP ⇌ ADP + DGTP  (cytosol)
   Genes: k141_26_47

79. Nucleoside triphosphate pyrophosphorylase (dgtp) (NTPP1), EC 3.6.1.-, 3.6.1.19, 3.6.1.9
   DGTP + H2O → DGMP + H+ + Diphosphate  (cytosol)
   Genes: k141_26_159

80. Nucleoside triphosphate tripolyhydrolase (NTPTP1), EC 3.1.5.1
   DGTP + H2O → Deoxyguanosine + Inorganic triphosphate  (cytosol)
   Genes: k141_19_103

81. Ribonucleoside-diphosphate reductase (UDP) (RNDR4), EC 1.17.4.1
   Reduced thioredoxin + UDP → DUDP + H2O + Oxidized thioredoxin  (cytosol)
   Genes: k141_58_14

82. Ribonucleoside triphosphate reductase  ATP (RNTR1), EC 1.17.4.2
   ATP + Reduced thioredoxin → DATP + H2O + Oxidized thioredoxin  (cytosol)
   Genes: k141_58_14 or k141_97_25 or (k141_97_24 and k141_97_25)

83. Ribonucleoside-triphosphate reductase (ATP) (flavodoxin) (RNTR1c)
   ATP + Flavodoxin (reduced) - obsolete → DATP + Flavodoxin (oxidized) - obsolete + H2O  (cytosol)
   Genes: k141_97_25 or (k141_97_24 and k141_97_25)

84. Ribonucleoside triphosphate reductase  GTP (RNTR2), EC 1.17.4.2
   GTP + Reduced thioredoxin → DGTP + H2O + Oxidized thioredoxin  (cytosol)
   Genes: k141_58_14 or k141_97_25 or (k141_97_24 and k141_97_25)

85. Ribonucleoside-triphosphate reductase (GTP) (flavodoxin) (RNTR2c)
   Flavodoxin (reduced) - obsolete + GTP → DGTP + Flavodoxin (oxidized) - obsolete + H2O  (cytosol)
   Genes: k141_97_25 or (k141_97_24 and k141_97_25)

86. Xanthosine hydrolase (XTSNH), EC 3.2.2.1
   H2O + Xanthosine → D-Ribose + Xanthine  (cytosol)
   Genes: k141_24_25